One subsystem of PlantCoreMetabolism v1.3.0 (cropsinsilico/ODE_FBA_Photosynthesis2021), a genome-scale metabolic model of an organism or community that the file does not name: 9 reactions and 11 genes.

1. IMP-DEHYDROG-RXN:NIL, EC 1.1.1.205
   0.3 IMP + NAD + 0.7 aIMP + H2O -> 0.93 XANTHOSINE-5-PHOSPHATE + NADH + 0.07 aXANTHOSINE-5-PHOSPHATE + 1.63 H+  (cytoplasm)
   Genes: Glyma.15G263100

2. GMP-SYN-GLUT-RXN:GMP synthetase (glutamine-hydrolysing), EC 6.3.5.2
   0.35 aATP + 0.93 XANTHOSINE-5-PHOSPHATE + H2O + 0.65 ATP + L-Glutamine + 0.07 aXANTHOSINE-5-PHOSPHATE -> 0.65 PPi + 0.19 aGMP + 0.06 aGMP + AMP + 0.35 aPPI + 1.2 H+ + 0.75 GMP + L-Glutamate  (cytoplasm)
   Genes: Glyma.08G015000

3. GUANYL-KIN-RXN:Guanylate kinase, EC 2.7.4.8
   0.35 aATP + 0.06 aGMP + 0.78 H+ + 0.65 ATP + 0.19 aGMP + 0.75 GMP -> 0.5 GDP + 0.5 aGDP + 0.5 aADP + 0.5 ADP  (cytoplasm)
   Genes: Glyma.10G100800 or Glyma.08G237000 or Glyma.03G138200 or Glyma.02G182400 or Glyma.19G141200

4. GDPKIN-RXN:NIL, EC 2.7.4.6
   0.5 GDP + 0.35 aATP + 0.65 ATP + 0.5 aGDP <-> 0.5 aADP + 0.35 aGTP + 0.65 GTP + 0.5 ADP  (cytoplasm)

5. GUANYL-KIN-RXN:Guanylate kinase, EC 2.7.4.8
   0.5 GMP [plastid] + 0.5 GMP [plastid] + 0.1 aATP [plastid] + 1.4 H+ [cytoplasm] + 0.9 ATP [plastid] -> 0.2 GDP [plastid] + 0.2 aADP [plastid] + 0.8 ADP [plastid] + 0.8 aGDP [plastid]
   Genes: Glyma.15G102400 or Glyma.10G100800 or Glyma.08G237000 or Glyma.03G138200 or Glyma.02G182400 or Glyma.19G141200 or Glyma.13G210400

6. GDPKIN-RXN:NIL, EC 2.7.4.6
   0.9 ATP + 0.2 GDP + 0.1 aATP + 0.8 aGDP <-> 0.6 H+ + 0.1 aGTP + 0.2 aADP + 0.8 ADP + 0.9 GTP  (plastid)
   Genes: Glyma.17G127400 or Glyma.05G045200

7. GDPREDUCT-RXN:NIL, EC 1.17.4.1
   Reduced thioredoxin + 0.2 GDP + 0.8 aGDP -> 0.1 dGDP + 1.1 H+ + 0.4 dGDP + 0.5 dGDP + H2O + Oxidized thioredoxin  (plastid)

8. DGDPKIN-RXN:NIL, EC 2.7.4.6
   0.1 H+ + 0.1 dGDP + 0.5 dGDP + 0.4 dGDP + 0.1 aATP + 0.9 ATP -> 0.1 dGTP + 0.8 ADP + 0.4 dGTP + 0.2 aADP + 0.5 dGTP  (plastid)

9. GDPKIN-RXN:NIL, EC 2.7.4.6
   0.9 ATP + 0.2 GDP + 0.8 aGDP + 0.1 aATP <-> 0.8 ADP + 0.2 aADP + 0.6 H+ + 0.9 GTP + 0.1 aGTP  (mitochondrion)

Genes: Glyma.15G263100, Glyma.15G102400, Glyma.10G100800, Glyma.08G237000, Glyma.03G138200, Glyma.02G182400, Glyma.19G141200, Glyma.13G210400, Glyma.17G127400, Glyma.05G045200, Glyma.08G015000

Subsystem: guanosinenucleotidesless thanigreater thandenovoless than/igreater thanbiosynthesis